One subsystem of The Consensus Genome-Scale Metabolic Model of Yeast (hongzhonglu/digital_cell_course), a genome-scale metabolic model of Saccharomyces cerevisiae S288C: 8 reactions.

reaction | equation | compartment | EC | gene rule | PMID
1-phosphatidyl-1D-myo-inositol (1-16:0, 2-16:1) transport, ER membrane-nucleus | 1-phosphatidyl-1D-myo-inositol (1-16:0, 2-16:1) [endoplasmic reticulum membrane] <=> 1-phosphatidyl-1D-myo-inositol (1-16:0, 2-16:1) [nucleus] | several | - | - | -
1-phosphatidyl-1D-myo-inositol (1-16:1, 2-16:1) transport, ER membrane-nucleus | 1-phosphatidyl-1D-myo-inositol (1-16:1, 2-16:1) [endoplasmic reticulum membrane] <=> 1-phosphatidyl-1D-myo-inositol (1-16:1, 2-16:1) [nucleus] | several | - | - | -
1-phosphatidyl-1D-myo-inositol (1-18:0, 2-16:1) transport, ER membrane-nucleus | 1-phosphatidyl-1D-myo-inositol (1-18:0, 2-16:1) [endoplasmic reticulum membrane] <=> 1-phosphatidyl-1D-myo-inositol (1-18:0, 2-16:1) [nucleus] | several | - | - | -
1-phosphatidyl-1D-myo-inositol (1-18:1, 2-16:1) transport, ER membrane-nucleus | 1-phosphatidyl-1D-myo-inositol (1-18:1, 2-16:1) [endoplasmic reticulum membrane] <=> 1-phosphatidyl-1D-myo-inositol (1-18:1, 2-16:1) [nucleus] | several | - | - | -
1-phosphatidyl-1D-myo-inositol (1-16:0, 2-18:1) transport, ER membrane-nucleus | 1-phosphatidyl-1D-myo-inositol (1-16:0, 2-18:1) [endoplasmic reticulum membrane] <=> 1-phosphatidyl-1D-myo-inositol (1-16:0, 2-18:1) [nucleus] | several | - | - | -
1-phosphatidyl-1D-myo-inositol (1-16:1, 2-18:1) transport, ER membrane-nucleus | 1-phosphatidyl-1D-myo-inositol (1-16:1, 2-18:1) [endoplasmic reticulum membrane] <=> 1-phosphatidyl-1D-myo-inositol (1-16:1, 2-18:1) [nucleus] | several | - | - | -
1-phosphatidyl-1D-myo-inositol (1-18:0, 2-18:1) transport, ER membrane-nucleus | 1-phosphatidyl-1D-myo-inositol (1-18:0, 2-18:1) [endoplasmic reticulum membrane] <=> 1-phosphatidyl-1D-myo-inositol (1-18:0, 2-18:1) [nucleus] | several | - | - | -
1-phosphatidyl-1D-myo-inositol (1-18:1, 2-18:1) transport, ER membrane-nucleus | 1-phosphatidyl-1D-myo-inositol (1-18:1, 2-18:1) [endoplasmic reticulum membrane] <=> 1-phosphatidyl-1D-myo-inositol (1-18:1, 2-18:1) [nucleus] | several | - | - | -

Subsystem: Transport [erm, n]